One subsystem of 262728.6 (emmamglass/PATHGENN), a genome-scale metabolic model of Haemophilus influenzae R2866: 5 reactions and 6 genes.
The model file names no subsystems; reactions are grouped by the subsystem or pathway that their identifiers have in BiGG, VMH, KEGG or MetaCyc, so a group may be only a fragment of its pathway.
Identifiers like lagg:B0E33_10030 are KEGG genes, often of other species, which seem to stand in for this genome's matching genes.

1. Indole Acetamide Hydrolase, EC 3.5.1.4
   Indole-3-acetamide + H2O => Indoleacetate + NH3  (cytosol)
   Genes: lagg:B0E33_10030

2. L-Tryptophan Indole-Lyase (Deaminating; Pyruvate-Forming), EC 4.1.99.1
   L-Tryptophan + H2O <=> indol + NH3 + Pyruvate  (cytosol)
   Genes: hiz:R2866_1769

3. 2-Aminomuconate Aminohydrolase, EC 3.5.99.5
   o-Aminomuconate + H2O => 4-Oxalocrotonate + NH3  (cytosol)
   Genes: mmai:sS8_3505 or pcay:FRD00_12785

4. 2-Oxoadipate Dehydrogenase Complex, EC 1.2.4.2, 1.8.1.4, 2.3.1.61
   2-Oxoadipate + NAD + CoA <=> Glutaryl-CoA + NADH + CO2  (cytosol)
   Genes: hiz:R2866_0792

5. Hydorogen-peroxide:hydrogen-peroxide oxidoreductase, EC 1.11.1.21, 1.11.1.6
   2 3-Hydroxyanthranilate + 4 O2 => 2 O2- + Cinnavalininate + 2 H2O2 + 2 H+  (cytosol)
   Genes: hiz:R2866_1454

Genes: lagg:B0E33_10030, hiz:R2866_1769, mmai:sS8_3505, pcay:FRD00_12785, hiz:R2866_0792, hiz:R2866_1454

Subsystem: Tryptophan metabolism